Reactions with no subsystem in Ruminococcus flavefaciens 17 (part 1 of 2)
Subsystem of Ruminococcus flavefaciens_17 (ewi-byte/CowmunityModel), a genome-scale metabolic model of Ruminococcus flavefaciens 17. It holds 308 reactions and 189 genes.

1. cellulase1
   Cellulose + H2O => Cellodextrin  (extracellular_0)

2. cellulase2
   Cellodextrin => CELB  (extracellular_0)

3. 1,4-beta-D-Glucan glucohydrolase
   Cellodextrin + H2O => D-Glucose + CELB  (cytosol_0)

4. D-glucose aldose-ketose-isomerase, EC 5.3.1.5
   D-Glucose <=> D-Fructose  (cytosol_0)
   Genes: fig|1030842.4.peg.435 or fig|1030842.4.peg.815

5. Lactose galactohydrolase, EC 3.2.1.108, 3.2.1.23
   H2O + LACT <=> D-Glucose + Galactose  (cytosol_0)
   Genes: (fig|1030842.4.peg.907 or fig|1030842.4.peg.389) or (fig|1030842.4.peg.389 or fig|1030842.4.peg.907)

6. Polyphosphate:D-glucose 6-phosphotransferase, EC 2.7.1.63
   D-Glucose => D-glucose-6-phosphate  (cytosol_0)

7. D-glucose-6-phosphate aldose-ketose-isomerase, EC 5.3.1.9
   D-glucose-6-phosphate <=> D-fructose-6-phosphate  (cytosol_0)
   Genes: fig|1030842.4.peg.815

8. D-mannose-6-phosphate aldose-ketose-isomerase, EC 5.3.1.8
   D-mannose-6-phosphate <=> D-fructose-6-phosphate  (cytosol_0)
   Genes: fig|1030842.4.peg.2985

9. Cyanoglycoside glucohydrolase, EC 3.2.1.21
   H2O + Cyanoglycoside <=> D-Glucose + Cyanohydrin  (cytosol_0)
   Genes: fig|1030842.4.peg.2002

10. Amylomaltase (maltohexaose), EC 2.4.1.25
   Maltose + Maltohexaose <=> D-Glucose + Maltoheptaose  (cytosol_0)
   Genes: fig|1030842.4.peg.1092

11. beta-glucosidase (methyl-alpha-D-glucoside), EC 3.2.1.21
   H2O + alpha-Methyl-D-glucoside <=> D-Glucose + Methanol  (cytosol_0)
   Genes: fig|1030842.4.peg.434 or fig|1030842.4.peg.694 or fig|1030842.4.peg.7

12. beta-glucosidase, EC 3.2.1.21
   H2O + beta-Methylglucoside <=> D-Glucose + Methanol  (cytosol_0)
   Genes: fig|1030842.4.peg.434 or fig|1030842.4.peg.694 or fig|1030842.4.peg.7

13. Gal-beta1->3GalNAc-beta1->4Gal-beta1->4Glc-beta1->1'Cer galactohydrolase, EC 3.2.1.23
   H2O + GA1 <=> Galactose + GA2  (cytosol_0)
   Genes: fig|1030842.4.peg.907 or fig|1030842.4.peg.389

14. rxn06752, EC 3.2.1.18
   H2O + GM2 <=> Neu5Ac + GA2  (cytosol_0)
   Genes: fig|1030842.4.peg.7 or fig|1030842.4.peg.694 or fig|1030842.4.peg.434

15. Acylneuraminyl hydrolase, EC 3.2.1.18
   Neu5Ac + GT1b <=> H2O + GQ1  (cytosol_0)
   Genes: fig|1030842.4.peg.434 or fig|1030842.4.peg.7 or fig|1030842.4.peg.694

16. rxn03463, EC 2.4.99.8
   CMP-N-acetylneuraminate + GT1a <=> CMP + H+ + GQ1  (cytosol_0)
   Genes: fig|1030842.4.peg.914

17. rxn03467, EC 3.2.1.18
   H2O + GT1b <=> Neu5Ac + GD1b  (cytosol_0)
   Genes: fig|1030842.4.peg.7 or fig|1030842.4.peg.694 or fig|1030842.4.peg.434

18. rxn06394, EC 3.2.1.18
   Neu5Ac + LacCer <=> H2O + GM3  (cytosol_0)
   Genes: fig|1030842.4.peg.434 or fig|1030842.4.peg.694 or fig|1030842.4.peg.7

19. rxn06760, EC 3.2.1.18
   Neu5Ac + GM1 <=> H2O + GD1a  (cytosol_0)
   Genes: fig|1030842.4.peg.434 or fig|1030842.4.peg.694 or fig|1030842.4.peg.7

20. rxn03185, EC 2.4.99.8
   CMP-N-acetylneuraminate + GD1a <=> CMP + H+ + GT1b  (cytosol_0)
   Genes: fig|1030842.4.peg.914

21. rxn06759, EC 2.4.99.8
   CMP-N-acetylneuraminate + GM1 <=> CMP + H+ + GD1b  (cytosol_0)
   Genes: fig|1030842.4.peg.914

22. Thiosulfate:ferricytochrome-c oxidoreductase, EC 1.8.2.2
   2 H+ + 2 Cytochrome c2+ + Tetrathionate => 2 Cytochrome c3+ + 2 H2S2O3  (cytosol_0)
   Genes: unknown gene

23. O3-acetyl-L-serine:thiosulfate 2-amino-2-carboxyethyltransferase (reducing, L-cysteine-forming), EC 2.5.1.47, 2.5.1.49
   H2S2O3 + O-Acetyl-L-serine + trdrd => Acetate + H+ + Sulfite + L-Cysteine + trdox  (cytosol_0)
   Genes: fig|1030842.4.peg.1404 or fig|1030842.4.peg.86 or fig|1030842.4.peg.1068

24. sulphite reductase, EC 1.8.7.1
   6 H+ + Sulfite + 3 Reducedferredoxin => 3 H2O + H2S + 3 Oxidizedferredoxin  (cytosol_0)
   Genes: unknown gene

25. pyruvate ferredoxin oxidoreductase, EC 1.2.7.1
   CO2 + Acetyl-CoA + H+ + Reducedferredoxin <=> CoA + Pyruvate + Oxidizedferredoxin  (cytosol_0)
   Genes: fig|1030842.4.peg.591 or fig|1030842.4.peg.594 or fig|1030842.4.peg.593 or fig|1030842.4.peg.1102

26. 3-deoxy-D-manno-octulosonate D-arabinose-lyase (pyruvate-forming), EC 4.1.2.23
   Pyruvate + D-Arabinose => KDO  (cytosol_0)
   Genes: unknown gene

27. 2-Acetolactate pyruvate-lyase (carboxylating), EC 2.2.1.6
   TPP + ALCTT <=> Pyruvate + 2-Hydroxyethyl-ThPP  (cytosol_0)
   Genes: fig|1030842.4.peg.2033 and fig|1030842.4.peg.2031

28. (S)-2-Aceto-2-hydroxybutanoate pyruvate-lyase (carboxylating), EC 2.2.1.6
   2-Oxobutyrate + 2-Hydroxyethyl-ThPP <=> TPP + 2-Aceto-2-hydroxybutanoate  (cytosol_0)
   Genes: fig|1030842.4.peg.2033 and fig|1030842.4.peg.2031

29. biomass
   35.5403 H2O + 0.200831 L-Aspartate + 0.003096 S-Adenosyl-L-methionine + 0.127801 L-Methionine + 0.179456 L-Serine + 0.003096 CoA + 40.1102 ATP + 0.285438 L-Lysine + 0.003096 ACP + 0.003096 NAD + DNA replication + 0.50987 Glycine + 0.084104 CTP + 0.076146 L-Cysteine + 0.219088 L-Glutamate + 0.003096 10-Formyltetrahydrofolate + 0.010648 Phosphatidylglycerol dioctadecanoyl + 0.010648 Stearoylcardiolipin (B. subtilis) + 0.014387 dCTP + 0.003096 Putrescine + 0.003096 NADP + 0.003096 5-Methyltetrahydrofolate + 0.154519 L-Phenylalanine + 0.184355 L-Proline + 0.219088 L-Glutamine + 0.200831 L-Asparagine + 0.135407 GTP + 0.427934 L-Alanine + 0.010648 Diisoheptadecanoylphosphatidylglycerol + 0.010648 Isoheptadecanoylcardiolipin (B. subtilis) + 0.010648 Dianteisoheptadecanoylphosphatidylglycerol + 0.010648 Anteisoheptadecanoylcardiolipin (B. subtilis) + 0.010648 phosphatidylethanolamine dioctadecanoyl + 0.003096 Cu2+ + 0.003096 Tetrahydrofolate + 0.246697 L-Arginine + 0.003096 Riboflavin + 0.375389 L-Leucine + 0.017656 TTP + 0.003096 Ubiquinone-8 + 0.014387 dGTP + 0.003096 Fe2+ + 0.120677 L-Tyrosine + 0.241799 L-Isoleucine + 0.003096 Zn2+ + 0.017656 dATP + 0.211073 L-Threonine + RNA transcription + Protein biosynthesis + 0.047202 L-Tryptophan + 0.079264 L-Histidine + 0.090832 UTP + 0.003096 Mg + 0.003096 Co2+ + 0.003096 Pyridoxal phosphate + 0.003096 Menaquinone 8 + 0.003096 TPP + 0.003096 Calomide + 0.003096 fe3 + 0.352233 L-Valine + 0.010648 Dianteisoheptadecanoylphosphatidylethanolamine + 0.003096 Sulfate + 0.003096 GSH + 0.003096 FAD + 0.025011 Bactoprenyl diphosphate + 0.025011 Peptidoglycan polymer (n subunits) + 0.010648 Diisoheptadecanoylphosphatidylethanolamine + 0.003096 Heme + 0.003096 Mn2+ + 0.003096 Spermidine + 0.003096 Cl- + 0.003096 2-Demethylmenaquinone 8 + 0.025011 core oligosaccharide lipid A + 0.003096 Ca2+ + 0.003096 K+ + 0.003096 Siroheme => 0.484604 PPi + 40 H+ + 40 ADP + 39.9969 Phosphate + 0.025011 Peptidoglycan polymer (n-1 subunits) + 0.003096 apo-ACP + 0.003096 Cobinamide + 0.003096 Dimethylbenzimidazole + Biomass  (cytosol_0)

30. Teichoic acid (unsubstituted) export, EC 3.6.3.40
   Prenol-45n teichoic acid + Peptidoglycan polymer (n-1 subunits) <=> H+ + Undecaprenylphosphate + glycerol teichoic acid (n=45), linked, unsubstituted  (cytosol_0)
   Genes: fig|1030842.4.peg.2089 and unknown gene

31. Teichoic acid (glucose substituted) export, EC 3.6.3.40
   Prenol-45n teichoic acid-glucose substituted + Peptidoglycan polymer (n-1 subunits) <=> H+ + Undecaprenylphosphate + glycerol teichoic acid (n=45), linked, glucose substituted  (cytosol_0)
   Genes: fig|1030842.4.peg.2089 and unknown gene

32. Teichoic acid (D-alanine substituted) export, EC 3.6.3.40
   Prenol-45n teichoic acid-alanine substituted + Peptidoglycan polymer (n-1 subunits) <=> H+ + Undecaprenylphosphate + glycerol teichoic acid (n=45), linked, D-ala substituted  (cytosol_0)
   Genes: unknown gene and fig|1030842.4.peg.2089

33. Peptidoglycan subunit synthesis
   Undecaprenyl-diphospho-N-acetylmuramoyl--N-acetylglucosamine-L-ala-D-glu-meso-2-6-diaminopimeloyl-D-ala-D-ala + Peptidoglycan polymer (n-1 subunits) <=> Bactoprenyl diphosphate + Peptidoglycan polymer (n subunits)  (cytosol_0)
   Genes: fig|1030842.4.peg.2928

34. hydrogen:ferredoxin oxidoreductase, EC 1.12.7.2, 1.12.99.-
   2 H+ + 2 Reducedferredoxin <=> 2 Oxidizedferredoxin + H2  (cytosol_0)

35. (FeFe)-hydrogenase, EC 1.12.7.2, 1.12.99.-
   2 H+ + 2 Reducedferredoxin <=> 2 Oxidizedferredoxin + H2  (cytosol_0)

36. thiazole phosphate synthesis
   ATP + L-Tyrosine + L-Cysteine + 1-deoxy-D-xylulose5-phosphate => H2O + CO2 + PPi + AMP + L-Alanine + 2 H+ + 4-Methyl-5--2-phosphoethyl-thiazole + 4-Hydroxy-benzylalcohol  (cytosol_0)
   Genes: (fig|1030842.4.peg.2836 or fig|1030842.4.peg.2298) and unknown genes

37. N-Acetylmuramoyl-Ala amidohydrolase, EC 3.5.1.28
   H2O + N-Acetylmuramoyl-Ala <=> L-Alanine + N-Acetyl-D-muramoate  (cytosol_0)

38. aminopeptidase, EC 3.4.13.18
   H2O + ala-L-asp-L <=> L-Alanine + L-Aspartate  (cytosol_0)
   Genes: fig|1030842.4.peg.126

39. methionyl aminopeptidase
   H2O + H+ + met-L-ala-L <=> L-Alanine + L-Methionine  (cytosol_0)
   Genes: fig|1030842.4.peg.126

40. aminopeptidase, EC 3.4.13.18
   H2O + Ala-Gln <=> L-Alanine + L-Glutamine  (cytosol_0)
   Genes: fig|1030842.4.peg.126

41. methionyl aminopeptidase
   H2O + ala-L-glu-L <=> L-Glutamate + L-Alanine  (cytosol_0)
   Genes: fig|1030842.4.peg.126

42. ATP:L-glutamate 1-phosphotransferase, EC 2.7.2.13
   ATP + L-Glutamate + H+ <=> ADP + L-Glutamyl 1-phosphate  (cytosol_0)
   Genes: fig|1030842.4.peg.709

43. 10-Formyltetrahydrofolate:L-glutamate ligase (ADP-forming), EC 6.3.2.12, 6.3.2.17
   ATP + L-Glutamate + 10-Formyltetrahydrofolate => ADP + Phosphate + H+ + 10-Formyl-THF-L-glutamate  (cytosol_0)
   Genes: fig|1030842.4.peg.1205 and fig|1030842.4.peg.1205

44. 4-Hydroxy-L-glutamate:2-oxoglutarate aminotransferase, EC 2.6.1.23
   2-Oxoglutarate + 4-Hydroxy-L-glutamate <=> L-Glutamate + 4-Hydroxy-2-oxoglutarate  (cytosol_0)
   Genes: fig|1030842.4.peg.3012 or fig|1030842.4.peg.1063 or fig|1030842.4.peg.596

45. methionyl aminopeptidase
   H2O + gly-glu-L <=> L-Glutamate + Glycine  (cytosol_0)
   Genes: fig|1030842.4.peg.126

46. aminopeptidase, EC 3.4.13.18
   H2O + Gly-Met <=> Glycine + L-Methionine  (cytosol_0)
   Genes: fig|1030842.4.peg.126

47. aminopeptidase, EC 3.4.13.18
   H2O + gly-asp-L <=> Glycine + L-Aspartate  (cytosol_0)
   Genes: fig|1030842.4.peg.126

48. aminopeptidase, EC 3.4.13.18
   H2O + L-alanylglycine <=> Glycine + L-Alanine  (cytosol_0)
   Genes: fig|1030842.4.peg.126

49. methionyl aminopeptidase
   H2O + gly-asn-L <=> Glycine + L-Asparagine  (cytosol_0)
   Genes: fig|1030842.4.peg.126

50. aminopeptidase, EC 3.4.13.18
   H2O + Gly-Gln <=> Glycine + L-Glutamine  (cytosol_0)
   Genes: fig|1030842.4.peg.126

51. Gly-Cys aminopeptidase, EC 3.4.11.2
   H2O + Gly-Cys <=> Glycine + L-Cysteine  (cytosol_0)
   Genes: fig|1030842.4.peg.126

52. Gly-Leu aminopeptidase, EC 3.4.11.2
   H2O + Gly-Leu <=> Glycine + L-Leucine  (cytosol_0)
   Genes: fig|1030842.4.peg.126

53. Gly-Phe aminopeptidase, EC 3.4.11.2
   H2O + Gly-Phe <=> Glycine + L-Phenylalanine  (cytosol_0)
   Genes: fig|1030842.4.peg.126

54. Gly-Try aminopeptidase, EC 3.4.11.2
   H2O + Gly-Tyr <=> Glycine + L-Tyrosine  (cytosol_0)
   Genes: fig|1030842.4.peg.126

55. aminopeptidase, EC 3.4.13.18
   H2O + Ala-His <=> L-Alanine + L-Histidine  (cytosol_0)
   Genes: fig|1030842.4.peg.126

56. methionyl aminopeptidase
   H2O + ala-L-Thr-L <=> L-Alanine + L-Threonine  (cytosol_0)
   Genes: fig|1030842.4.peg.126

57. L-Histidinol:NAD+ oxidoreductase, EC 1.1.1.23
   H2O + 2 NAD + L-Histidinol <=> 2 NADH + 3 H+ + L-Histidine  (cytosol_0)
   Genes: fig|1030842.4.peg.662

58. N-Acyl-L-aspartate amidohydrolase, EC 3.5.1.15
   H2O + N-Acyl-L-aspartate <=> L-Aspartate + Carboxylic acid  (cytosol_0)
   Genes: fig|1030842.4.peg.2539

59. Adenosine 3',5'-bisphosphate 3'-phosphohydrolase, EC 3.1.3.7
   H2O + Adenosine 3-5-bisphosphate => Phosphate + AMP  (cytosol_0)
   Genes: unknown gene

60. 2-Methyl-3-oxopropanoate:NAD+ oxidoreductase (CoA-propanoylating), EC 1.2.1.27
   NAD + CoA + 3-Oxo-2-methylpropanoate => NADH + CO2 + Propionyl-CoA  (cytosol_0)

61. alpha-D-Glucose-1-phosphate:alpha-D-glucose-1-phosphate 4-alpha-D-glucosyltransferase (dephosphorylating), EC 2.4.1.139
   2 Phosphate + Maltose => H2O + 2 Glucose-1-phosphate  (cytosol_0)
   Genes: unknown gene

62. 1,4-alpha-glucan-branching enzyme
   Phosphate + Glycogen <=> Glucose-1-phosphate + glycogen(n-1)  (cytosol_0)
   Genes: fig|1030842.4.peg.1094

63. glycogen synthase (ADPGlc), EC 2.4.1.21
   ADPglucose + glycogen(n-1) <=> ADP + Glycogen  (cytosol_0)
   Genes: fig|1030842.4.peg.3080 or fig|1030842.4.peg.3119

64. 2-dehydropantoate formaldehyde-lyase (3-methyl-2-oxobutanoate-forming), EC 2.1.2.11, 4.1.2.12
   2-Dehydropantoate <=> Formaldehyde + 3-Methyl-2-oxobutanoate  (cytosol_0)
   Genes: fig|1030842.4.peg.2244

65. formaldehyde:NAD+ oxidoreductase (mycothiol-formylating), EC 1.2.1.-, 1.2.1.66
   NAD + Formaldehyde + Mycothiol <=> NADH + H+ + S-Formylmycothiol  (cytosol_0)
   Genes: fig|1030842.4.peg.1294

66. L-Serine hydro-lyase (adding homocysteine), EC 4.2.1.22
   L-Serine + Homocysteine <=> H2O + Cystathionine  (cytosol_0)
   Genes: fig|1030842.4.peg.589 or fig|1030842.4.peg.589

67. citrate hydroxymutase, EC 4.2.1.3
   Citrate <=> Isocitrate  (cytosol_0)
   Genes: unknown genes and fig|1030842.4.peg.793 and unknown gene

68. (1-Hydroxycyclohexan-1-yl)acetyl-CoA cyclohexanone-lyase, EC 4.1.3.35
   (1-Hydroxycyclohexan-1-yl)acetyl-CoA <=> Acetyl-CoA + H+ + Cyclohexanone  (cytosol_0)
   Genes: fig|1030842.4.peg.550

69. Acetyl-CoA:carbon-dioxide ligase (ADP-forming), EC 6.4.1.2
   Acetyl-CoA + Carboxybiotin-carboxyl-carrier protein => Malonyl-CoA + Holo-[carboxylase]  (cytosol_0)
   Genes: unknown gene and fig|1030842.4.peg.2346

70. biotin-carboxyl-carrier-protein:carbon-dioxide ligase (ADP-forming), EC 6.3.4.14
   ATP + H2CO3 + Holo-[carboxylase] <=> ADP + Phosphate + H+ + Carboxybiotin-carboxyl-carrier protein  (cytosol_0)
   Genes: fig|1030842.4.peg.2342 and unknown gene and fig|1030842.4.peg.2345 and unknown gene

71. Formate:dihydrofolate ligase (ADP-forming), EC 6.3.4.17
   ATP + Formate + Dihydrofolate <=> ADP + Phosphate + 10-Formyldihydrofolate  (cytosol_0)
   Genes: fig|1030842.4.peg.2648

72. Lysolecithin 2,3-acylmutase, EC 5.4.1.1
   3-Lysolecithin <=> 2-Lysolecithin  (cytosol_0)
   Genes: fig|1030842.4.peg.2309

73. N-Methylhexanamide amidohydrolase, EC 3.5.1.39
   H2O + N-Methylhexanamide <=> Methanamine + Hexanoate  (cytosol_0)
   Genes: fig|1030842.4.peg.341

74. rxn02687, EC 1.1.1.379, 1.2.1.-
   NAD + (R)-Mandelate <=> NADH + H+ + Benzoylformate  (cytosol_0)
   Genes: fig|1030842.4.peg.1294

75. UDPglucosamine 4-epimerase, EC 5.1.3.16
   UDP-glucosamine <=> UDP-galactosamine  (cytosol_0)
   Genes: fig|1030842.4.peg.299 or fig|1030842.4.peg.978

76. N-Benzoyl-D-arginine-4-nitroanilide amidohydrolase, EC 3.5.1.72
   H2O + Bz-Arg-p-nitroanilide <=> H+ + p-Nitroaniline + N-Benzoyl-D-arginine  (cytosol_0)

77. O-Succinylbenzoyl-CoA 1,4-dihydroxy-2-naphthoate-lyase, EC 4.1.3.36
   Succinylbenzoyl-CoA => CoA + 1-4-Dihydroxy-2-naphthoate  (cytosol_0)

78. S-Methyl-3-phospho-1-thio-D-glycerate phosphohydrolase, EC 3.1.3.14
   H2O + S-Methyl-3-phospho-1-thio-D-glycerate <=> Phosphate + H+ + S-Methyl-1-thio-D-glycerate  (cytosol_0)
   Genes: fig|1030842.4.peg.2258

79. ATP:guanidinoethyyl-methyl-phosphate phosphotransferase, EC 2.7.3.7
   ATP + Guanidinoethyl methyl phosphate <=> ADP + H+ + N'-Phosphoguanidinoethyl methyl phosphate  (cytosol_0)
   Genes: fig|1030842.4.peg.1888 or fig|1030842.4.peg.1887

80. Se-Adenosylselenohomocysteine hydrolase, EC 3.3.1.1
   H2O + Se-Adenosylselenohomocysteine <=> Adenosine + Selenohomocysteine  (cytosol_0)
   Genes: fig|1030842.4.peg.2998

81. L-Serine hydro-lyase (adding homocysteine), EC 4.2.1.22
   L-Serine + Selenohomocysteine <=> H2O + Selenocystathionine  (cytosol_0)
   Genes: fig|1030842.4.peg.589

82. Undecaprenyl-diphospho-N-acetylmuramoyl-(N-acetylglucosamine)-, EC 6.3.1.2
   ATP + NH3 + Undecaprenyl-diphospho-N-acetylmuramoyl-(N-acetylglucosamine)-L-alanyl-D-glutamyl-L-lysyl-D-alanyl-D-alanine => ADP + Phosphate + H+ + Undecaprenyl-diphospho-N-acetylmuramoyl-(N-acetylglucosamine)-L-alanyl-D-glutaminyl-L-lysyl-D-alanyl-D-alanine  (cytosol_0)
   Genes: fig|1030842.4.peg.117 or fig|1030842.4.peg.608

83. Undecaprenyl-diphospho-N-acetylmuramoyl-(N-acetylglucosamine)-, EC 6.3.1.2
   ATP + NH3 + Undecaprenyl-diphospho-N-acetylmuramoyl--N-acetylglucosamine-L-ala-D-glu-meso-2-6-diaminopimeloyl-D-ala-D-ala => ADP + Phosphate + H+ + Undecaprenyl-diphospho-N-acetylmuramoyl-(N-acetylglucosamine)-L-alanyl-D-glutaminyl-meso-2,6-diaminopimeloyl-D-alanyl-D-alanine  (cytosol_0)
   Genes: fig|1030842.4.peg.608 or fig|1030842.4.peg.117

84. dTDP-4-oxo-2,6-dideoxy-D-glucose 5-epimerase, EC 5.1.3.-
   dTDP-4-oxo-2,6-dideoxy-alpha-D-glucose <=> dTDP-4-oxo-2,6-dideoxy-L-glucose  (cytosol_0)
   Genes: fig|1030842.4.peg.1677

85. Biuret amidohydrolase, EC 3.5.1.84
   H2O + H+ + Biuret <=> CO2 + NH3 + Urea  (cytosol_0)
   Genes: fig|1030842.4.peg.1114 or fig|1030842.4.peg.1374

86. PPTT, EC 2.5.1.-, 2.5.1.33
   Isopentenyldiphosphate + pendp => PPi + H+ + all-trans-Hexaprenyl diphosphate  (cytosol_0)
   Genes: fig|1030842.4.peg.716

87. trans-hexaprenyltranstransferase, EC 2.5.1.-, 2.5.1.30
   Isopentenyldiphosphate + all-trans-Hexaprenyl diphosphate => PPi + H+ + all-trans-Heptaprenyl diphosphate  (cytosol_0)
   Genes: unknown gene and fig|1030842.4.peg.716

88. rxn12008, EC 2.5.1.-
   Isopentenyldiphosphate + all-trans-Heptaprenyl diphosphate => PPi + H+ + Farnesylfarnesylgeraniol  (cytosol_0)
   Genes: unknown gene

89. CoA,glutathione:NADP+ oxidoreductase (disulfide-forming), EC 1.8.1.10
   NADP + CoA + GSH <=> NADPH + CoA-glutathione  (cytosol_0)
   Genes: fig|1030842.4.peg.2601

90. rxn04132
   H2O + 5-Hydroxyisourate => CO2 + H+ + (R)-Allantoin  (cytosol_0)
   Genes: unknown gene

91. rxn04133
   H2O + 5-Hydroxyisourate => CO2 + H+ + Allantoin  (cytosol_0)
   Genes: unknown gene

92. menaquinone biosynthesis protein-related, EC 2.5.1.64, 4.1.1.71, 4.1.3.-
   2-Oxoglutarate + H+ + Isochorismate => CO2 + Pyruvate + SHCHC  (cytosol_0)

93. xylitol:oxygen oxidoreductase, EC 1.1.3.41
   O2 + Xylitol => H2O2 + Xylose  (cytosol_0)

94. FACOAL140(ISO), EC 6.2.1.3
   ATP + CoA + fa1 => PPi + AMP + fa1coa  (cytosol_0)
   Genes: fig|1030842.4.peg.862 or fig|1030842.4.peg.683

95. 12-methyl-tridecanoyl-ACP:[acyl-carrier-protein] transferase, EC 2.3.1.0
   CoA + 2 H+ + 12-methyl-tridecanoyl-ACP <=> fa1coa + ACP  (cytosol_0)
   Genes: fig|1030842.4.peg.2336

96. 2-methylbutanoyl-CoA:[acyl-carrier-protein] transferase, EC 2.3.1.0
   2-Methylbutyryl-CoA + ACP <=> CoA + H+ + 2-methylbutyryl-ACP  (cytosol_0)
   Genes: fig|1030842.4.peg.2336

97. 4-methyl-3-oxo-hexanoyl-ACP:malonyl-[acyl-carrier-protein] C-acyltransferase (decarboxylating), EC 2.3.1.0
   Malonyl-acyl-carrierprotein- + 2-methylbutyryl-ACP => CO2 + ACP + 4-methyl-3-oxo-hexanoyl-ACP  (cytosol_0)
   Genes: (fig|1030842.4.peg.1002 or fig|1030842.4.peg.2341) and fig|1030842.4.peg.2337

98. 3-methylbutanoyl-CoA:[acyl-carrier-protein] transferase, EC 2.3.1.0
   Isovaleryl-CoA + ACP <=> CoA + H+ + isovaleryl-ACP  (cytosol_0)
   Genes: fig|1030842.4.peg.2336

99. 3-methylbutanoyl-ACP:malonyl-[acyl-carrier-protein] C-acyltransferase (decarboxylating), EC 2.3.1.0
   Malonyl-acyl-carrierprotein- + isovaleryl-ACP => CO2 + ACP + 5-methyl-3-oxo-hexanoyl-ACP  (cytosol_0)
   Genes: (fig|1030842.4.peg.2341 or fig|1030842.4.peg.1002) and fig|1030842.4.peg.2337

100. 2-methylpropionyl-CoA:[acyl-carrier-protein] transferase, EC 2.3.1.0
   Isobutyryl-CoA + ACP <=> CoA + H+ + isobutyryl-ACP  (cytosol_0)
   Genes: fig|1030842.4.peg.2336

101. 2-methylpropionyl-ACP:malonyl-[acyl-carrier-protein] C-acyltransferase (decarboxylating), EC 2.3.1.0
   Malonyl-acyl-carrierprotein- + isobutyryl-ACP => CO2 + ACP + 4-methyl-3-oxo-pentanoyl-ACP  (cytosol_0)
   Genes: (fig|1030842.4.peg.2341 or fig|1030842.4.peg.1002) and fig|1030842.4.peg.2337

102. 12-methyl-tetra-decanoyl-ACP:[acyl-carrier-protein] transferase, EC 2.3.1.0
   CoA + 2 H+ + 12-methyl-tetra-decanoyl-ACP <=> fa4coa + ACP  (cytosol_0)
   Genes: fig|1030842.4.peg.2336

103. 14-methyl-hexa-decanoyl-ACP:[acyl-carrier-protein] transferase, EC 2.3.1.0
   CoA + 2 H+ + 14-methyl-hexa-decanoyl-ACP <=> fa12coa + ACP  (cytosol_0)
   Genes: fig|1030842.4.peg.2336

104. anteisoheptadecanoyl-glycerol-3-phosphate O-acyltransferase, EC 2.3.1.15
   Glycerol-3-phosphate + fa12coa => CoA + 1-anteisoheptadecanoyl-sn-glycerol 3-phosphate  (cytosol_0)
   Genes: unknown gene

105. anteisoheptadecanoyl-1-acylglycerol-3-phosphate O-acyltransferase, EC 2.3.1.51
   fa12coa + 1-anteisoheptadecanoyl-sn-glycerol 3-phosphate => CoA + H+ + 1,2-dianteisoheptadecanoyl-sn-glycerol 3-phosphate  (cytosol_0)
   Genes: unknown gene

106. anteisoheptadecanoyl-phosphatidate cytidylyltransferase, EC 2.7.7.41
   CTP + 1,2-dianteisoheptadecanoyl-sn-glycerol 3-phosphate <=> PPi + H+ + CDP-1,2-dianteisoheptadecanoylglycerol  (cytosol_0)
   Genes: fig|1030842.4.peg.653

107. anteisoheptadecanoyl-CDPdiacylglycerol-serine O-phosphatidyltransferase, EC 2.7.8.8
   L-Serine + CDP-1,2-dianteisoheptadecanoylglycerol => CMP + 2 H+ + Dianteisoheptadecanoylphosphatidylserine  (cytosol_0)
   Genes: fig|1030842.4.peg.1886

108. anteisoheptadecanoyl-phosphatidylserine decarboxylase, EC 4.1.1.65
   2 H+ + Dianteisoheptadecanoylphosphatidylserine <=> CO2 + Dianteisoheptadecanoylphosphatidylethanolamine  (cytosol_0)
   Genes: fig|1030842.4.peg.1996

109. anteisoheptadecanoyl-CDPdiacylglycerol:sn-glycerol-3-phosphate 3-phosphatidyltransferase, EC 2.7.8.5
   Glycerol-3-phosphate + CDP-1,2-dianteisoheptadecanoylglycerol <=> CMP + Dianteisoheptadecanoylphosphatidylglycerophosphate  (cytosol_0)
   Genes: fig|1030842.4.peg.2080

110. anteisoheptadecanoyl-Phosphatidylglycerophosphate phosphohydrolase, EC 3.1.3.27
   H2O + Dianteisoheptadecanoylphosphatidylglycerophosphate => Phosphate + H+ + Dianteisoheptadecanoylphosphatidylglycerol  (cytosol_0)
   Genes: unknown gene

111. anteisoheptadecanoyl-cardiolipin synthase
   2 Dianteisoheptadecanoylphosphatidylglycerol <=> Glycerol + Anteisoheptadecanoylcardiolipin (B. subtilis)  (cytosol_0)
   Genes: fig|1030842.4.peg.380

112. Glycerophosphodiester phosphodiesterase (Glycerophosphoglycerol), EC 3.1.4.46
   H+ + Glycerol-3-phosphate + Glycerol => H2O + Glycerophosphoglycerol  (cytosol_0)
   Genes: unknown gene

113. Lysophospholipase L1 (2-acylglycerophosphoglycerol, n-C18:0) (periplasm), EC 3.1.1.5
   H+ + ocdca + Glycerophosphoglycerol => H2O + 1-Acyl-sn-glycero-3-phosphoglycerol octadecanoyl  (cytosol_0)
   Genes: unknown gene

114. Phospholipase A2 (phosphatidylglycerol, n-C18:0) (periplasm), EC 3.1.1.4
   H+ + ocdca + 1-Acyl-sn-glycero-3-phosphoglycerol octadecanoyl => H2O + Phosphatidylglycerol dioctadecanoyl  (cytosol_0)
   Genes: unknown gene

115. stearoyl-cardiolipin synthase
   2 Phosphatidylglycerol dioctadecanoyl <=> Glycerol + Stearoylcardiolipin (B. subtilis)  (cytosol_0)
   Genes: fig|1030842.4.peg.380

116. palmitoyl-cardiolipin synthase
   2 Phosphatidylglycerol dihexadecanoyl <=> Glycerol + Palmitoylcardiolipin (B. subtilis)  (cytosol_0)
   Genes: fig|1030842.4.peg.380

117. myristoyl-cardiolipin synthase
   2 Phosphatidylglycerol ditetradecanoyl <=> Glycerol + Myristoylcardiolipin (B. subtilis)  (cytosol_0)
   Genes: fig|1030842.4.peg.380

118. isoheptadecanoyl-cardiolipin synthase
   2 Diisoheptadecanoylphosphatidylglycerol <=> Glycerol + Isoheptadecanoylcardiolipin (B. subtilis)  (cytosol_0)
   Genes: fig|1030842.4.peg.380

119. isotetradecanoyl-cardiolipin synthase
   2 Diisotetradecanoylphosphatidylglycerol <=> Glycerol + Isotetradecanoylcardiolipin (B. subtilis)  (cytosol_0)
   Genes: fig|1030842.4.peg.380

120. isopentadecanoyl-cardiolipin synthase
   2 Diisopentadecanoylphosphatidylglycerol <=> Glycerol + Isopentadecanoylcardiolipin (B. subtilis)  (cytosol_0)
   Genes: fig|1030842.4.peg.380

121. anteisopentadecanoyl-cardiolipin synthase
   2 Dianteisopentadecanoylphosphatidylglycerol <=> Glycerol + Anteisopentadecanoylcardiolipin (B. subtilis)  (cytosol_0)
   Genes: fig|1030842.4.peg.380

122. isohexadecanoyl-cardiolipin synthase
   2 Diisohexadecanoylphosphatidylglycerol <=> Glycerol + Isohexadecanoylcardiolipin (B. subtilis)  (cytosol_0)
   Genes: fig|1030842.4.peg.380

123. 13-methyl-tetra-decanoyl-ACP:[acyl-carrier-protein] transferase, EC 2.3.1.0
   CoA + 2 H+ + 13-methyl-tetra-decanoyl-ACP <=> fa3coa + ACP  (cytosol_0)
   Genes: fig|1030842.4.peg.2336

124. 15-methyl-hexa-decanoyl-ACP:[acyl-carrier-protein] transferase, EC 2.3.1.0
   CoA + 2 H+ + 15-methyl-hexa-decanoyl-ACP <=> fa11coa + ACP  (cytosol_0)
   Genes: fig|1030842.4.peg.2336

125. isoheptadecanoyl-glycerol-3-phosphate O-acyltransferase, EC 2.3.1.15
   Glycerol-3-phosphate + fa11coa => CoA + 1-isoheptadecanoyl-sn-glycerol 3-phosphate  (cytosol_0)
   Genes: unknown gene

126. isoheptadecanoyl-1-acylglycerol-3-phosphate O-acyltransferase, EC 2.3.1.51
   fa11coa + 1-isoheptadecanoyl-sn-glycerol 3-phosphate => CoA + H+ + 1,2-diisoheptadecanoyl-sn-glycerol 3-phosphate  (cytosol_0)
   Genes: unknown gene

127. isoheptadecanoyl-phosphatidate cytidylyltransferase, EC 2.7.7.41
   CTP + 1,2-diisoheptadecanoyl-sn-glycerol 3-phosphate <=> PPi + H+ + CDP-1,2-diisoheptadecanoylglycerol  (cytosol_0)
   Genes: fig|1030842.4.peg.653

128. isoheptadecanoyl-CDPdiacylglycerol-serine O-phosphatidyltransferase, EC 2.7.8.8
   L-Serine + CDP-1,2-diisoheptadecanoylglycerol => CMP + 2 H+ + Diisoheptadecanoylphosphatidylserine  (cytosol_0)
   Genes: fig|1030842.4.peg.1886

129. isoheptadecanoyl-phosphatidylserine decarboxylase, EC 4.1.1.65
   2 H+ + Diisoheptadecanoylphosphatidylserine <=> CO2 + Diisoheptadecanoylphosphatidylethanolamine  (cytosol_0)
   Genes: fig|1030842.4.peg.1996

130. isoheptadecanoyl-CDPdiacylglycerol:sn-glycerol-3-phosphate 3-phosphatidyltransferase, EC 2.7.8.5
   Glycerol-3-phosphate + CDP-1,2-diisoheptadecanoylglycerol <=> CMP + Diisoheptadecanoylphosphatidylglycerophosphate  (cytosol_0)
   Genes: fig|1030842.4.peg.2080

131. isoheptadecanoyl-Phosphatidylglycerophosphate phosphohydrolase, EC 3.1.3.27
   H2O + Diisoheptadecanoylphosphatidylglycerophosphate => Phosphate + H+ + Diisoheptadecanoylphosphatidylglycerol  (cytosol_0)
   Genes: unknown gene

132. 14-methyl-pentadecanoyl-ACP:[acyl-carrier-protein] transferase, EC 2.3.1.0
   CoA + 2 H+ + 14-methyl-pentadecanoyl-ACP <=> fa6coa + ACP  (cytosol_0)
   Genes: fig|1030842.4.peg.2336

133. [Acyl-carrier-protein] acetyltransferase
   CoA + Myristoyl-ACP <=> Myristoyl-CoA + ACP  (cytosol_0)
   Genes: fig|1030842.4.peg.2336

134. stearyl-ACP:[acyl-carrier-protein] transferase, EC 2.3.1.3
   CoA + H+ + Octodecanoyl-ACP <=> strcoa + ACP  (cytosol_0)
   Genes: fig|1030842.4.peg.2336

135. fatty-acyl-ACP synthase (n-C14:0ACP), mitochondrial
   H2O + 2 NADP + CO2 + Myristoyl-ACP + ACP => 2 NADPH + 2 H+ + Dodecanoyl-ACP + Malonyl-acyl-carrierprotein-  (cytosol_0)
   Genes: unknown gene

136. 4-methyl-hexanoyl-ACP:malonyl-[acyl-carrier-protein] C-acyltransferase (decarboxylating), EC 2.3.1.0
   Malonyl-acyl-carrierprotein- + 4-methyl-hexanoyl-ACP => CO2 + ACP + 6-methyl-3-oxo-octanoyl-ACP  (cytosol_0)
   Genes: (fig|1030842.4.peg.2341 or fig|1030842.4.peg.1002) and fig|1030842.4.peg.2337

137. 6-methyl-3-oxo-octanoyl-ACP:NADP+ oxidoreductase, EC 1.1.1.0
   NADPH + H+ + 6-methyl-3-oxo-octanoyl-ACP <=> NADP + 6-methyl-3-hydroxy-octanoyl-ACP  (cytosol_0)
   Genes: fig|1030842.4.peg.1503 or fig|1030842.4.peg.2340 or fig|1030842.4.peg.767 or fig|1030842.4.peg.1206 or fig|1030842.4.peg.1502

138. 6-methyl-3-hydroxy-octanoyl-ACP hydro-lyase, EC 4.2.1.0
   6-methyl-3-hydroxy-octanoyl-ACP => H2O + 6-methyl-trans-oct-2-enoyl-ACP  (cytosol_0)
   Genes: unknown gene

139. 6-methyl-trans-oct-2-enoyl-ACP:NAD+ oxidoreductase (A-specific), EC 1.3.1.0
   NADH + H+ + 6-methyl-trans-oct-2-enoyl-ACP => NAD + 6-methyl-octanoyl-ACP  (cytosol_0)
   Genes: unknown gene

140. 6-methyl-octanoyl-ACP:malonyl-[acyl-carrier-protein] C-acyltransferase (decarboxylating), EC 2.3.1.0
   Malonyl-acyl-carrierprotein- + 6-methyl-octanoyl-ACP => CO2 + ACP + 8-methyl-3-oxo-decanoyl-ACP  (cytosol_0)
   Genes: fig|1030842.4.peg.2337 and (fig|1030842.4.peg.1002 or fig|1030842.4.peg.2341)

141. 8-methyl-3-oxo-decanoyl-ACP:NADP+ oxidoreductase, EC 1.1.1.0
   NADPH + H+ + 8-methyl-3-oxo-decanoyl-ACP <=> NADP + 8-methyl-3-hydroxy-decanoyl-ACP  (cytosol_0)
   Genes: fig|1030842.4.peg.1206 or fig|1030842.4.peg.1502 or fig|1030842.4.peg.2340 or fig|1030842.4.peg.767 or fig|1030842.4.peg.1503

142. 8-methyl-3-hydroxy-decanoyl-ACP hydro-lyase, EC 4.2.1.0
   8-methyl-3-hydroxy-decanoyl-ACP => H2O + 8-methyl-trans-dec-2-enoyl-ACP  (cytosol_0)
   Genes: unknown gene

143. 8-methyl-trans-dec-2-enoyl-ACP:NAD+ oxidoreductase (A-specific), EC 1.3.1.0
   NADH + H+ + 8-methyl-trans-dec-2-enoyl-ACP => NAD + 8-methyl-decanoyl-ACP  (cytosol_0)
   Genes: unknown gene

144. 8-methyl-decanoyl-ACP:malonyl-[acyl-carrier-protein] C-acyltransferase (decarboxylating), EC 2.3.1.0
   Malonyl-acyl-carrierprotein- + 8-methyl-decanoyl-ACP => CO2 + ACP + 10-methyl-3-oxo-dodecanoyl-ACP  (cytosol_0)
   Genes: (fig|1030842.4.peg.1002 or fig|1030842.4.peg.2341) and fig|1030842.4.peg.2337

145. 10-methyl-3-oxo-dodecanoyl-ACP:NADP+ oxidoreductase, EC 1.1.1.0
   NADPH + H+ + 10-methyl-3-oxo-dodecanoyl-ACP <=> NADP + 10-methyl-3-hydroxy-dodecanoyl-ACP  (cytosol_0)
   Genes: fig|1030842.4.peg.1503 or fig|1030842.4.peg.2340 or fig|1030842.4.peg.767 or fig|1030842.4.peg.1502 or fig|1030842.4.peg.1206

146. 10-methyl-3-hydroxy-dodecanoyl-ACP hydro-lyase, EC 4.2.1.0
   10-methyl-3-hydroxy-dodecanoyl-ACP => H2O + 10-methyl-trans-dodec-2-enoyl-ACP  (cytosol_0)
   Genes: unknown gene

147. 10-methyl-trans-dodec-2-enoyl-ACP:NAD+ oxidoreductase (A-specific), EC 1.3.1.0
   NADH + H+ + 10-methyl-trans-dodec-2-enoyl-ACP => NAD + 10-methyl-dodecanoyl-ACP  (cytosol_0)
   Genes: unknown gene

148. 10-methyl-dodecanoyl-ACP:malonyl-[acyl-carrier-protein] C-acyltransferase (decarboxylating), EC 2.3.1.0
   Malonyl-acyl-carrierprotein- + 10-methyl-dodecanoyl-ACP => CO2 + ACP + 12-methyl-3-oxo-tetra-decanoyl-ACP  (cytosol_0)
   Genes: (fig|1030842.4.peg.1002 or fig|1030842.4.peg.2341) and fig|1030842.4.peg.2337

149. 12-methyl-3-oxo-tetra-decanoyl-ACP:NADP+ oxidoreductase, EC 1.1.1.0
   NADPH + H+ + 12-methyl-3-oxo-tetra-decanoyl-ACP <=> NADP + 12-methyl-3-hydroxy-tetra-decanoyl-ACP  (cytosol_0)
   Genes: fig|1030842.4.peg.1503 or fig|1030842.4.peg.767 or fig|1030842.4.peg.2340 or fig|1030842.4.peg.1502 or fig|1030842.4.peg.1206

150. 12-methyl-3-hydroxy-tetra-decanoyl-ACP hydro-lyase, EC 4.2.1.0
   12-methyl-3-hydroxy-tetra-decanoyl-ACP => H2O + 12-methyl-trans-tetra-dec-2-enoyl-ACP  (cytosol_0)
   Genes: unknown gene

151. 12-methyl-trans-tetra-dec-2-enoyl-ACP:NAD+ oxidoreductase (A-specific), EC 1.3.1.0
   NADH + H+ + 12-methyl-trans-tetra-dec-2-enoyl-ACP => NAD + 12-methyl-tetra-decanoyl-ACP  (cytosol_0)
   Genes: unknown gene

152. 12-methyl-tetra-decanoyl-ACP:malonyl-[acyl-carrier-protein] C-acyltransferase (decarboxylating), EC 2.3.1.0
   Malonyl-acyl-carrierprotein- + 12-methyl-tetra-decanoyl-ACP => CO2 + ACP + 14-methyl-3-oxo-hexa-decanoyl-ACP  (cytosol_0)
   Genes: (fig|1030842.4.peg.1002 or fig|1030842.4.peg.2341) and fig|1030842.4.peg.2337

153. 14-methyl-3-oxo-hexa-decanoyl-ACP:NADP+ oxidoreductase, EC 1.1.1.0
   NADPH + H+ + 14-methyl-3-oxo-hexa-decanoyl-ACP <=> NADP + 14-methyl-3-hydroxy-hexa-decanoyl-ACP  (cytosol_0)
   Genes: fig|1030842.4.peg.1503 or fig|1030842.4.peg.767 or fig|1030842.4.peg.2340 or fig|1030842.4.peg.1502 or fig|1030842.4.peg.1206

154. 14-methyl-3-hydroxy-hexa-decanoyl-ACP hydro-lyase, EC 4.2.1.0
   14-methyl-3-hydroxy-hexa-decanoyl-ACP => H2O + 14-methyl-trans-hexa-dec-2-enoyl-ACP  (cytosol_0)
   Genes: unknown gene

155. 14-methyl-trans-hexa-dec-2-enoyl-ACP:NAD+ oxidoreductase (A-specific), EC 1.3.1.0
   NADH + H+ + 14-methyl-trans-hexa-dec-2-enoyl-ACP => NAD + 14-methyl-hexa-decanoyl-ACP  (cytosol_0)
   Genes: unknown gene

156. 5-methyl-hexanoyl-ACP:malonyl-[acyl-carrier-protein] C-acyltransferase (decarboxylating), EC 2.3.1.0
   Malonyl-acyl-carrierprotein- + 5-methyl-hexanoyl-ACP => CO2 + ACP + 7-methyl-3-oxo-octanoyl-ACP  (cytosol_0)
   Genes: (fig|1030842.4.peg.1002 or fig|1030842.4.peg.2341) and fig|1030842.4.peg.2337

157. 7-methyl-3-oxo-octanoyl-ACP:NADP+ oxidoreductase, EC 1.1.1.0
   NADPH + H+ + 7-methyl-3-oxo-octanoyl-ACP <=> NADP + 7-methyl-3-hydroxy-octanoyl-ACP  (cytosol_0)
   Genes: fig|1030842.4.peg.1206 or fig|1030842.4.peg.1502 or fig|1030842.4.peg.2340 or fig|1030842.4.peg.767 or fig|1030842.4.peg.1503

158. 7-methyl-3-hydroxy-octanoyl-ACP hydro-lyase, EC 4.2.1.0
   7-methyl-3-hydroxy-octanoyl-ACP => H2O + 7-methyl-trans-oct-2-enoyl-ACP  (cytosol_0)
   Genes: unknown gene

159. 7-methyl-trans-oct-2-enoyl-ACP:NAD+ oxidoreductase (A-specific), EC 1.3.1.0
   NADH + H+ + 7-methyl-trans-oct-2-enoyl-ACP => NAD + 7-methyl-octanoyl-ACP  (cytosol_0)
   Genes: unknown gene

160. 7-methyl-octanoyl-ACP:malonyl-[acyl-carrier-protein] C-acyltransferase (decarboxylating), EC 2.3.1.0
   Malonyl-acyl-carrierprotein- + 7-methyl-octanoyl-ACP => CO2 + ACP + 9-methyl-3-oxo-decanoyl-ACP  (cytosol_0)
   Genes: fig|1030842.4.peg.2337 and (fig|1030842.4.peg.2341 or fig|1030842.4.peg.1002)